Squalene and cholesterol synthesis in Escherichia coli KTE170
Subsystem of AGORA2 Escherichia coli KTE170, a genome-scale metabolic model of Escherichia coli KTE170, version 2.01. It holds 4 reactions and 7 genes.

reaction | equation | compartment | EC | gene rule | PMID
Diphosphomevalonate Decarboxylase, Cytosol | (R)-5-Diphosphomevalonate + ATP -> ADP + CO2 + Isopentenyl diphosphate + phosphate | cytosol | - | WP_000137657.1 | -
Isopentenyl-Diphosphate D-Isomerase | Isopentenyl diphosphate <-> Dimethylallyl diphosphate | cytosol | 5.3.3.2 | WP_001192806.1 or A31O_RS06470 | -
(2E,6E)-farnesyl-diphosphate diphosphate-lyase(alpha-farnesene-forming) | Farnesyl diphosphate <-> alpha-Farnesene + Diphosphate | cytosol | - | WP_001297933.1 or A31O_RS09170 | -
Mevalonate Kinase (ATP) Cytosol | ATP + (R)-mevalonate -> (R)-5-phosphonatomevalonate(3-) + ADP + H+ | cytosol | - | A31O_RS09070 or WP_001219315.1 | -